One subsystem of Path2Models BMID000000142310, a genome-scale metabolic model of Roseburia intestinalis XB6B4: 19 reactions and 21 genes.
The model assigns no subsystems; reactions are grouped by the KEGG pathway of their KEGG reaction, so a group may be only a fragment of its pathway. Arrows are two-way because the pipeline did not curate directions.

reaction | equation | compartment | EC | gene rule | PMID
3-Phosphoserine:2-oxoglutarate aminotransferase | 2-oxoglutarate + O-phospho-L-serine <-> 3-phospho-hydroxypyruvate + L-glutamate | intracellular | 2.6.1.52 | RO1_05300 | -
3-Phospho-D-glycerate:NAD+ 2-oxidoreductase | H(+) + NADH(2-) + 3-phospho-hydroxypyruvate <-> 3-phospho-D-glycerate + NAD(+) | intracellular | 1.1.1.95 | RO1_05310 | -
2-Phospho-D-glycerate 2,3-phosphomutase | 3-phospho-D-glycerate <-> 2-phospho-D-glycerate | intracellular | 5.4.2.1, 5.4.2.4 | RO1_01320 or RO1_16940 or RO1_26880 or RO1_27480 or RO1_31590 | -
ATP:(R)-glycerate 3-phosphotransferase | H(+) + 3-phospho-D-glycerate + ADP <-> D-glycerate + ATP | intracellular | 2.7.1.31 | RO1_05860 | -
L-Homoserine:NAD+ oxidoreductase | H(+) + NADH(2-) + L-aspartate 4-semialdehyde <-> L-homoserine zwitterion + NAD(+) | intracellular | 1.1.1.3 | RO1_16460 | -
ATP:L-homoserine O-phosphotransferase | H(+) + O-phosphonato-L-homoserine(2-) + ADP <-> ATP + L-homoserine zwitterion | intracellular | 2.7.1.39 | RO1_22950 | -
L-homoserine:NADP+ oxidoreductase | H(+) + L-aspartate 4-semialdehyde + NADPH <-> L-homoserine zwitterion + NADP(+) | intracellular | 1.1.1.3 | RO1_16460 | -
L-Aspartate-4-semialdehyde:NADP+ oxidoreductase (phosphorylating) | H(+) + 4-phosphonato-L-aspartic acid(2-) + NADPH <-> L-aspartate 4-semialdehyde + NADP(+) + phosphate | intracellular | 1.2.1.11 | RO1_12980 | -
O-phospho-L-serine phosphohydrolase | H2O + O-phospho-L-serine <-> L-serine + phosphate | intracellular | 3.1.3.2, 3.1.3.26, 3.1.3.3, 3.1.3.8 | RO1_22950 | -
5,10-Methylenetetrahydrofolate:glycine hydroxymethyltransferase | (6R)-5,10-methylenetetrahydrofolate + H2O + glycine <-> L-serine + (6S)-5,6,7,8-tetrahydrofolate | intracellular | 2.1.2.1 | RO1_04060 | -
L-serine ammonia-lyase | NH4(+) + pyruvate <-> L-serine | intracellular | 4.2.1.13, 4.3.1.15, 4.3.1.17, 4.3.1.19 | RO1_42650 or RO1_42660 or RO1_22790 | -
L-serine hydro-lyase [adding 1-C-(indol-3-yl)glycerol 3-phosphate; L-tryptophan and glyceraldehyde-3-phosphate-forming] | H2O + D-glyceraldehyde 3-phosphate + L-tryptophan zwitterion <-> L-serine + (1S,2R)-1-C-(indol-3-yl)glycerol 3-phosphate(2-) | intracellular | 4.2.1.20 | RO1_08030 or RO1_10730 or RO1_10740 | -
L-Serine:glyoxylate aminotransferase | L-serine + glyoxylate <-> glycine + 3-hydroxypyruvate | intracellular | 2.6.1.45 | RO1_04060 | -
L-Allothreonine acetaldehyde-lyase | glycine + acetaldehyde <-> L-allothreonine zwitterion | intracellular | 4.1.2.48, 4.1.2.49, 4.1.2.5 | RO1_10760 | -
L-threonine acetaldehyde-lyase (glycine-forming) | glycine + acetaldehyde <-> L-threonine zwitterion | intracellular | 4.1.2.48, 4.1.2.5 | RO1_10760 | -
L-threonine ammonia-lyase (2-oxobutanoate-forming) | NH4(+) + 2-oxobutanoate <-> L-threonine zwitterion | intracellular | 4.3.1.19 | RO1_22790 | -
O-phospho-L-homoserine phosphate-lyase (adding water;L-threonine-forming) | O-phosphonato-L-homoserine(2-) + H2O <-> L-threonine zwitterion + phosphate | intracellular | 4.2.3.1, 4.2.99.2 | RO1_15390 | -
S-aminomethyldihydrolipoylprotein:(6S)-tetrahydrofolate aminomethyltransferase (ammonia-forming) | NH4(+) + dihydrolipoylprotein + (6R)-5,10-methylenetetrahydrofolate <-> (6S)-5,6,7,8-tetrahydrofolate + S(8)-aminomethyldihydrolipoylprotein | intracellular | 2.1.2.10 | RO1_04060 | -
Trimethylaminoacetate:L-homosysteine S-methyltransferase | homocysteine zwitterion + betaine <-> N,N-dimethylglycine zwitterion + L-methionine zwitterion | intracellular | 2.1.1.5 | RO1_22390 | -

Subsystem: Glycine, serine and threonine metabolism